One subsystem of Path2Models BMID000000140696, a genome-scale metabolic model of Buchnera aphidicola (Cinara tujafilina): 4 reactions and 2 genes.
The model assigns no subsystems; reactions are grouped by the KEGG pathway of their KEGG reaction, so a group may be only a fragment of its pathway. Arrows are two-way because the pipeline did not curate directions.

1. protein N6-(octanoyl)lysine:sulfur sulfurtransferase, EC 2.8.1.8
   2 5'-deoxyadenosine + 2 L-methionine zwitterion + a [lipoyl-carrier protein] N6-lipoyl-L-lysine <-> 2 S-adenosyl-L-methionine + Protein N6-(octanoyl)lysine + 2 a sulfur acceptor  (intracellular)
   Genes: BCTU_176

2. octanoyl-[acp]:protein N6-octanoyltransferase, EC 2.3.1.181
   apoprotein + octanoyl-[acyl-carrier protein] <-> Protein N6-(octanoyl)lysine + holo-[acyl-carrier protein]  (intracellular)
   Genes: BCTU_175

3. lipoyl-[acp]:protein N6-lipoyltransferase, EC 2.3.1.181
   holo-[acyl-carrier protein] + a [lipoyl-carrier protein] N6-lipoyl-L-lysine <-> Lipoyl-[acp] + apoprotein  (intracellular)
   Genes: BCTU_175

4. octanoyl-[acp]:sulfur sulfurtransferase, EC 2.8.1.8
   2 5'-deoxyadenosine + 2 L-methionine zwitterion + Lipoyl-[acp] <-> 2 S-adenosyl-L-methionine + 2 a sulfur acceptor + octanoyl-[acyl-carrier protein]  (intracellular)
   Genes: BCTU_176

Genes: BCTU_176, BCTU_175

Subsystem: Lipoic acid metabolism